# Ubiquinone and other terpenoid-quinone biosynthesis - Rhizobium sp. C104
KEGG pathway rhic00130
Organism: Rhizobium sp. C104 (Prokaryotes > Bacteria > Alphaproteobacteria > Rhizobium)
Genes are placed on KEGG's reference pathway by orthology. The organism may not use every step.
Only part of this genome's gene assignments is listed here.
Class: Metabolism > Metabolism of cofactors and vitamins

## Reactions
  2-Polyprenyl-6-hydroxyphenol => 2-Polyprenyl-6-methoxyphenol. 2-Polyprenyl-6-hydroxyphenol + S-Adenosyl-L-methionine <=> 2-Polyprenyl-6-methoxyphenol + S-Adenosyl-L-homocysteine (R08769, EC 2.1.1.222). Catalysed by 2-polyprenyl-6-hydroxyphenyl methylase / 3-demethylubiquinone-9 3-methyltransferase: ubiG (MF410_21450).
  3-Demethylubiquinol => Ubiquinol. S-Adenosyl-L-methionine + 3-Demethylubiquinol <=> S-Adenosyl-L-homocysteine + Ubiquinol (R12657, EC 2.1.1.64). Catalysed by 2-polyprenyl-6-hydroxyphenyl methylase / 3-demethylubiquinone-9 3-methyltransferase: ubiG.
